2-Oxocarboxylic acid metabolism - Ezakiella coagulans
KEGG pathway ecou01210
Organism: Ezakiella coagulans (Prokaryotes > Bacteria > other Bacillota > Ezakiella)
Genes are placed on KEGG's reference pathway by orthology. The organism may not use every step.
Class: Pathway map

Reactions:
  3-Methyl-2-oxobutanoic acid <=> L-Valine. L-Valine + 2-Oxoglutarate <=> 3-Methyl-2-oxobutanoic acid + L-Glutamate (R01214, EC 2.6.1.42). Catalysed by branched-chain amino acid aminotransferase: M1R54_08260.
  (S)-3-Methyl-2-oxopentanoic acid <=> L-Isoleucine. L-Isoleucine + 2-Oxoglutarate <=> (S)-3-Methyl-2-oxopentanoic acid + L-Glutamate (R02199, EC 2.6.1.42). Catalysed by branched-chain amino acid aminotransferase: M1R54_08260.
  Pyruvate => Acetyl-CoA. 2 Reduced ferredoxin + Acetyl-CoA + CO2 + 2 H+ <=> 2 Oxidized ferredoxin + Pyruvate + CoA (R01196, EC 1.2.7.1). Catalysed by pyruvate-ferredoxin/flavodoxin oxidoreductase: nifJ (M1R54_08465).
  Pyruvate => Acetyl-CoA. Pyruvate + CoA + Oxidized flavodoxin <=> Acetyl-CoA + CO2 + Reduced flavodoxin (R10866, EC 1.2.8.1). Catalysed by pyruvate-ferredoxin/flavodoxin oxidoreductase: nifJ.
  2-Oxobutanoate <=> (S)-2-Aminobutanoate. (S)-2-Aminobutanoate + 2-Oxoglutarate <=> 2-Oxobutanoate + L-Glutamate (R10991, EC 2.6.1.42). Catalysed by branched-chain amino acid aminotransferase: M1R54_08260.
  4-Methyl-2-oxopentanoate <=> L-Leucine. L-Leucine + 2-Oxoglutarate <=> 4-Methyl-2-oxopentanoate + L-Glutamate (R01090, EC 2.6.1.42). Catalysed by branched-chain amino acid aminotransferase: M1R54_08260.
  Links 2-Oxo-5-methylthiopentanoic acid and Homomethionine. 2-Oxo-5-methylthiopentanoic acid + L-Amino acid <=> Homomethionine + 2-Oxo acid (R08622, EC 2.6.1.-). Catalysed by branched-chain amino acid aminotransferase: M1R54_08260.
  Links 2-Oxo-6-methylthiohexanoic acid and Dihomomethionine. 2-Oxo-6-methylthiohexanoic acid + L-Amino acid <=> Dihomomethionine + 2-Oxo acid (R08626, EC 2.6.1.-). Catalysed by branched-chain amino acid aminotransferase: M1R54_08260.

Modules complete in this genome:
  Pyruvate oxidation, pyruvate => acetyl-CoA (M00307)
